Terpenoid backbone biosynthesis - Amycolatopsis sp. DSM 110486
KEGG pathway amyd00900
Organism: Amycolatopsis sp. DSM 110486 (Prokaryotes > Bacteria > Actinomycetota > Amycolatopsis)
Projected from a reference pathway through KEGG orthologs, so not all of it need apply to this organism.
Only part of this genome's gene assignments is listed here.
Class: Metabolism > Metabolism of terpenoids and polyketides

[C5 isoprenoid biosynthesis, non-mevalonate pathway (module M00096, complete in this genome)]
1) D-Glyceraldehyde 3-phosphate + Pyruvate <=> 1-Deoxy-D-xylulose 5-phosphate. Pyruvate + D-Glyceraldehyde 3-phosphate <=> 1-Deoxy-D-xylulose 5-phosphate + CO2 (R05636, EC 2.2.1.7). Catalysed by 1-deoxy-D-xylulose-5-phosphate synthase: dxs (K1T34_31300), dxs (K1T34_42975).
2) 1-Deoxy-D-xylulose 5-phosphate => 2-C-Methyl-D-erythritol 4-phosphate. 2-C-Methyl-D-erythritol 4-phosphate + NADP+ <=> 1-Deoxy-D-xylulose 5-phosphate + NADPH + H+ (R05688, EC 1.1.1.267). Catalysed by 1-deoxy-D-xylulose-5-phosphate reductoisomerase: dxr (K1T34_28450).
3) 2-C-Methyl-D-erythritol 4-phosphate => 4-(Cytidine 5'-diphospho)-2-C-methyl-D-erythritol. Reaction R05633.
4) 4-(Cytidine 5'-diphospho)-2-C-methyl-D-erythritol => 2-Phospho-4-(cytidine 5'-diphospho)-2-C-methyl-D-erythritol. 4-(Cytidine 5'-diphospho)-2-C-methyl-D-erythritol + ATP <=> 2-Phospho-4-(cytidine 5'-diphospho)-2-C-methyl-D-erythritol + ADP (R05634, EC 2.7.1.148). Catalysed by 4-diphosphocytidyl-2-C-methyl-D-erythritol kinase: K1T34_11870.
5) 2-Phospho-4-(cytidine 5'-diphospho)-2-C-methyl-D-erythritol => 2-C-Methyl-D-erythritol 2,4-cyclodiphosphate. 2-Phospho-4-(cytidine 5'-diphospho)-2-C-methyl-D-erythritol <=> 2-C-Methyl-D-erythritol 2,4-cyclodiphosphate + CMP (R05637, EC 4.6.1.12). Catalysed by 2-C-methyl-D-erythritol 2,4-cyclodiphosphate synthase: ispF (K1T34_14390).
6) 2-C-Methyl-D-erythritol 2,4-cyclodiphosphate => 1-Hydroxy-2-methyl-2-butenyl 4-diphosphate. 2-C-Methyl-D-erythritol 2,4-cyclodiphosphate + 2 Reduced ferredoxin <=> 1-Hydroxy-2-methyl-2-butenyl 4-diphosphate + H2O + 2 Oxidized ferredoxin (R08689, EC 1.17.7.1). Catalysed by (E)-4-hydroxy-3-methylbut-2-enyl-diphosphate synthase: ispG (K1T34_28460). Alternatively: 1-Hydroxy-2-methyl-2-butenyl 4-diphosphate + H2O + Oxidized flavodoxin <=> 2-C-Methyl-D-erythritol 2,4-cyclodiphosphate + Reduced flavodoxin (R10859, EC 1.17.7.3). Catalysed by (E)-4-hydroxy-3-methylbut-2-enyl-diphosphate synthase: ispG.
7) 1-Hydroxy-2-methyl-2-butenyl 4-diphosphate => Isopentenyl diphosphate. Reaction R05884.
8) Isopentenyl diphosphate <=> Dimethylallyl diphosphate (R01123, EC 5.3.3.2). Catalysed by isopentenyl-diphosphate Delta-isomerase: idi (K1T34_15965).

[C10-C20 isoprenoid biosynthesis, bacteria (module M00364, complete in this genome)]
1) Dimethylallyl diphosphate + Isopentenyl diphosphate => Geranyl diphosphate. Dimethylallyl diphosphate + Isopentenyl diphosphate <=> Diphosphate + Geranyl diphosphate (R01658, EC 2.5.1.1). Catalysed by geranylgeranyl diphosphate synthase, type I: K1T34_36175.
2) Geranyl diphosphate + Isopentenyl diphosphate => trans,trans-Farnesyl diphosphate. Geranyl diphosphate + Isopentenyl diphosphate <=> Diphosphate + trans,trans-Farnesyl diphosphate (R02003, EC 2.5.1.10). Catalysed by geranylgeranyl diphosphate synthase, type I: K1T34_36175.
3) trans,trans-Farnesyl diphosphate + Isopentenyl diphosphate => Geranylgeranyl diphosphate. trans,trans-Farnesyl diphosphate + Isopentenyl diphosphate <=> Diphosphate + Geranylgeranyl diphosphate (R02061, EC 2.5.1.29). Catalysed by geranylgeranyl diphosphate synthase, type I: K1T34_36175.

[Further reactions]
Acetyl-CoA <=> Acetoacetyl-CoA. 2 Acetyl-CoA <=> CoA + Acetoacetyl-CoA (R00238, EC 2.3.1.9). Catalysed by acetyl-CoA C-acetyltransferase: K1T34_10820, K1T34_37710.
trans,trans-Farnesyl diphosphate => di-trans,poly-cis-Undecaprenyl diphosphate. trans,trans-Farnesyl diphosphate + 8 Isopentenyl diphosphate <=> di-trans,poly-cis-Undecaprenyl diphosphate + 8 Diphosphate (R06447, EC 2.5.1.31). Catalysed by undecaprenyl diphosphate synthase: K1T34_03075.

[Modules complete in this genome]
C10-C20 isoprenoid biosynthesis, bacteria (M00364)
C10-C20 isoprenoid biosynthesis, archaea (M00365)
C5 isoprenoid biosynthesis, non-mevalonate pathway (M00096)
